# 2-Oxocarboxylic acid metabolism - Arthrobacter jinronghuae
KEGG pathway ajr01210
Organism: Arthrobacter jinronghuae (Prokaryotes > Bacteria > Actinomycetota > Arthrobacter)
Projected from a reference pathway through KEGG orthologs, so not all of it need apply to this organism.
Only part of this genome's gene assignments is listed here.
Class: Pathway map

[Valine/isoleucine biosynthesis, pyruvate => valine / 2-oxobutanoate => isoleucine (module M00019, complete in this genome)]
(1) Pyruvate => (S)-2-Acetolactate. (S)-2-Acetolactate + CO2 <=> 2 Pyruvate (R00226, EC 2.2.1.6). Catalysed by acetolactate synthase I/II/III large subunit: N2K98_02960, N2K98_11360; acetolactate synthase I/III small subunit: ilvN (N2K98_11355).
(2) (S)-2-Acetolactate <=> 3-Hydroxy-3-methyl-2-oxobutanoic acid (R05071, EC 1.1.1.86). Catalysed by ketol-acid reductoisomerase: ilvC (N2K98_11350).
(3) 3-Hydroxy-3-methyl-2-oxobutanoic acid => (R)-2,3-Dihydroxy-3-methylbutanoate. (R)-2,3-Dihydroxy-3-methylbutanoate + NADP+ <=> 3-Hydroxy-3-methyl-2-oxobutanoic acid + NADPH + H+ (R04440, EC 1.1.1.86). Catalysed by ketol-acid reductoisomerase: ilvC.
Alternative to steps 2-3: (S)-2-Acetolactate => (R)-2,3-Dihydroxy-3-methylbutanoate. (R)-2,3-Dihydroxy-3-methylbutanoate + NADP+ <=> (S)-2-Acetolactate + NADPH + H+ (R04439, EC 1.1.1.86). Catalysed by ketol-acid reductoisomerase: ilvC.
(4) (R)-2,3-Dihydroxy-3-methylbutanoate => 3-Methyl-2-oxobutanoic acid. (R)-2,3-Dihydroxy-3-methylbutanoate <=> 3-Methyl-2-oxobutanoic acid + H2O (R04441, EC 4.2.1.9). Catalysed by dihydroxy-acid dehydratase: ilvD (N2K98_11365).
(5) 3-Methyl-2-oxobutanoic acid <=> L-Valine. L-Valine + 2-Oxoglutarate <=> 3-Methyl-2-oxobutanoic acid + L-Glutamate (R01214, EC 2.6.1.42). Catalysed by branched-chain amino acid aminotransferase: N2K98_11295.
(6) New starting compound: 2-Oxobutanoate => (S)-2-Aceto-2-hydroxybutanoate. Pyruvate + 2-Oxobutanoate <=> (S)-2-Aceto-2-hydroxybutanoate + CO2 (R08648, EC 2.2.1.6). Catalysed by acetolactate synthase I/II/III large subunit: N2K98_02960, N2K98_11360; acetolactate synthase I/III small subunit: ilvN.
(7) (S)-2-Aceto-2-hydroxybutanoate <=> (R)-3-Hydroxy-3-methyl-2-oxopentanoate (R05069, EC 1.1.1.86). Catalysed by ketol-acid reductoisomerase: ilvC.
(8) (R)-3-Hydroxy-3-methyl-2-oxopentanoate => (R)-2,3-Dihydroxy-3-methylpentanoate. (R)-2,3-Dihydroxy-3-methylpentanoate + NADP+ <=> (R)-3-Hydroxy-3-methyl-2-oxopentanoate + NADPH + H+ (R05068, EC 1.1.1.86). Catalysed by ketol-acid reductoisomerase: ilvC.
(9) (R)-2,3-Dihydroxy-3-methylpentanoate => (S)-3-Methyl-2-oxopentanoic acid. (R)-2,3-Dihydroxy-3-methylpentanoate <=> (S)-3-Methyl-2-oxopentanoic acid + H2O (R05070, EC 4.2.1.9). Catalysed by dihydroxy-acid dehydratase: ilvD.
(10) (S)-3-Methyl-2-oxopentanoic acid <=> L-Isoleucine. L-Isoleucine + 2-Oxoglutarate <=> (S)-3-Methyl-2-oxopentanoic acid + L-Glutamate (R02199, EC 2.6.1.42). Catalysed by branched-chain amino acid aminotransferase: N2K98_11295.

[Citrate cycle, first carbon oxidation, oxaloacetate => 2-oxoglutarate (module M00010, complete in this genome)]
(1) Oxaloacetate + Acetyl-CoA => Citrate. Citrate + CoA <=> Acetyl-CoA + H2O + Oxaloacetate (R00351, EC 2.3.3.1). Catalysed by citrate synthase: N2K98_06525, N2K98_12745.
(2) Citrate => Isocitrate. Citrate <=> cis-Aconitate + H2O (R01325, EC 4.2.1.3). Catalysed by aconitate hydratase: N2K98_07280. Then: Isocitrate <=> cis-Aconitate + H2O (R01900, EC 4.2.1.3). Catalysed by aconitate hydratase: N2K98_07280. Alternatively: Citrate <=> Isocitrate (R01324, EC 4.2.1.3). Catalysed by aconitate hydratase: N2K98_07280.
(3) Isocitrate => 2-Oxoglutarate. Isocitrate + NADP+ <=> Oxalosuccinate + NADPH + H+ (R01899, EC 1.1.1.42). Catalysed by isocitrate dehydrogenase: N2K98_04120. Then: Oxalosuccinate <=> 2-Oxoglutarate + CO2 (R00268, EC 1.1.1.42). Catalysed by isocitrate dehydrogenase: N2K98_04120. Alternatively: Isocitrate + NADP+ <=> 2-Oxoglutarate + CO2 + NADPH + H+ (R00267, EC 1.1.1.42). Catalysed by isocitrate dehydrogenase: N2K98_04120.

[Ornithine biosynthesis, glutamate => ornithine (module M00028, complete in this genome)]
(1) L-Glutamate => N-Acetyl-L-glutamate. Acetyl-CoA + L-Glutamate <=> CoA + N-Acetyl-L-glutamate (R00259, EC 2.3.1.1). Catalysed by amino-acid N-acetyltransferase: N2K98_00515; glutamate N-acetyltransferase / amino-acid N-acetyltransferase: argJ (N2K98_06360).
(2) N-Acetyl-L-glutamate => N-Acetyl-L-glutamate 5-phosphate. ATP + N-Acetyl-L-glutamate <=> ADP + N-Acetyl-L-glutamate 5-phosphate (R02649, EC 2.7.2.8). Catalysed by acetylglutamate kinase: argB (N2K98_06365).
(3) N-Acetyl-L-glutamate 5-phosphate => N-Acetyl-L-glutamate 5-semialdehyde. N-Acetyl-L-glutamate 5-semialdehyde + Orthophosphate + NADP+ <=> N-Acetyl-L-glutamate 5-phosphate + NADPH + H+ (R03443, EC 1.2.1.38). Catalysed by N-acetyl-gamma-glutamyl-phosphate reductase: argC (N2K98_06355).
(4) N-Acetyl-L-glutamate 5-semialdehyde => N-Acetylornithine. N-Acetylornithine + 2-Oxoglutarate <=> N-Acetyl-L-glutamate 5-semialdehyde + L-Glutamate (R02283, EC 2.6.1.11). Catalysed by acetylornithine/N-succinyldiaminopimelate aminotransferase: N2K98_06370.
(5) N-Acetylornithine => L-Ornithine. N-Acetylornithine + H2O <=> Acetate + L-Ornithine (R00669, EC 3.5.1.16). Catalysed by acetylornithine deacetylase: argE (N2K98_01230). Alternatively: N-Acetylornithine + L-Glutamate <=> L-Ornithine + N-Acetyl-L-glutamate (R02282, EC 2.3.1.35). Catalysed by glutamate N-acetyltransferase / amino-acid N-acetyltransferase: argJ.

[Leucine biosynthesis, 2-oxoisovalerate => 2-oxoisocaproate (module M00432, complete in this genome)]
(1) 3-Methyl-2-oxobutanoic acid + Acetyl-CoA => alpha-Isopropylmalate. alpha-Isopropylmalate + CoA <=> Acetyl-CoA + 3-Methyl-2-oxobutanoic acid + H2O (R01213, EC 2.3.3.13). Catalysed by 2-isopropylmalate synthase: leuA (N2K98_09545).
(2) alpha-Isopropylmalate => (2R,3S)-3-Isopropylmalate. alpha-Isopropylmalate <=> 2-Isopropylmaleate + H2O (R03968, EC 4.2.1.33). Catalysed by 3-isopropylmalate/(R)-2-methylmalate dehydratase large subunit: leuC (N2K98_11220); 3-isopropylmalate/(R)-2-methylmalate dehydratase small subunit: leuD (N2K98_11215). Then: (2R,3S)-3-Isopropylmalate <=> 2-Isopropylmaleate + H2O (R04001, EC 4.2.1.33). Catalysed by 3-isopropylmalate/(R)-2-methylmalate dehydratase large subunit: leuC; 3-isopropylmalate/(R)-2-methylmalate dehydratase small subunit: leuD.
(3) (2R,3S)-3-Isopropylmalate => 4-Methyl-2-oxopentanoate. (2R,3S)-3-Isopropylmalate + NAD+ <=> (2S)-2-Isopropyl-3-oxosuccinate + NADH + H+ (R04426, EC 1.1.1.85). Catalysed by 3-isopropylmalate dehydrogenase: N2K98_11300. Then: 4-Methyl-2-oxopentanoate + CO2 <=> (2S)-2-Isopropyl-3-oxosuccinate (R01652). Non-enzymatic.

[Isoleucine biosynthesis, pyruvate => 2-oxobutanoate (module M00535, partly present)]
(1) Pyruvate => (R)-2-Methylmalate. Reaction R07399.
(2) (R)-2-Methylmalate => 2-Methylmaleate. (R)-2-Methylmalate <=> 2-Methylmaleate + H2O (R03896, EC 4.2.1.35). Catalysed by 3-isopropylmalate/(R)-2-methylmalate dehydratase large subunit: leuC; 3-isopropylmalate/(R)-2-methylmalate dehydratase small subunit: leuD.
(3) 2-Methylmaleate => D-erythro-3-Methylmalate. 2-Methylmaleate + H2O <=> D-erythro-3-Methylmalate (R03898, EC 4.2.1.35). Catalysed by 3-isopropylmalate/(R)-2-methylmalate dehydratase large subunit: leuC; 3-isopropylmalate/(R)-2-methylmalate dehydratase small subunit: leuD.
(4) D-erythro-3-Methylmalate => 2-Oxobutanoate. 2-Oxobutanoate + CO2 + NADH + H+ <=> D-erythro-3-Methylmalate + NAD+ (R00994, EC 1.1.1.85). Catalysed by 3-isopropylmalate dehydrogenase: N2K98_11300.

[Further reactions]
L-Aspartate => 4-Phospho-L-aspartate. ATP + L-Aspartate <=> ADP + 4-Phospho-L-aspartate (R00480, EC 2.7.2.4). Catalysed by aspartate kinase: N2K98_01050.
4-Phospho-L-aspartate => L-Aspartate 4-semialdehyde. L-Aspartate 4-semialdehyde + Orthophosphate + NADP+ <=> 4-Phospho-L-aspartate + NADPH + H+ (R02291, EC 1.2.1.11). Catalysed by aspartate-semialdehyde dehydrogenase: asd (N2K98_13625).
2-Oxoglutarate <=> L-Glutamate. L-Alanine + 2-Oxoglutarate <=> Pyruvate + L-Glutamate (R00258, EC 2.6.1.2). Catalysed by alanine-synthesizing transaminase: N2K98_12870.
Links 2-Oxoglutarate + L-Phenylalanine and L-Glutamate + Phenylpyruvate. L-Phenylalanine + 2-Oxoglutarate <=> Phenylpyruvate + L-Glutamate (R00694, EC 2.6.1.1). Catalysed by aspartate aminotransferase: N2K98_06035, N2K98_13535.
Links 2-Oxoglutarate + L-Tyrosine and L-Glutamate + 3-(4-Hydroxyphenyl)pyruvate. L-Tyrosine + 2-Oxoglutarate <=> 3-(4-Hydroxyphenyl)pyruvate + L-Glutamate (R00734, EC 2.6.1.1). Catalysed by aspartate aminotransferase: N2K98_06035, N2K98_13535.
2-Oxoglutarate => Succinyl-CoA. 2-Oxoglutarate + CoA + NAD+ <=> Succinyl-CoA + CO2 + NADH + H+ (R08549, EC 1.2.1.105). Catalysed by dihydrolipoyl dehydrogenase: lpdA (N2K98_07105), lpdA (N2K98_08650); multifunctional 2-oxoglutarate metabolism enzyme: N2K98_11930.
2-Oxoadipate => Glutaryl-CoA. 2-Oxoadipate + CoA + NAD+ <=> Glutaryl-CoA + CO2 + NADH + H+ (R01933, EC 1.2.1.-). Catalysed by dihydrolipoyl dehydrogenase: lpdA.
2-Oxoadipate <=> L-2-Aminoadipate. L-2-Aminoadipate + 2-Oxoglutarate <=> 2-Oxoadipate + L-Glutamate (R01939, EC 2.6.1.39). Catalysed by 2-aminoadipate transaminase: N2K98_16480.
Pyruvate => Acetyl-CoA. Pyruvate + CoA + NAD+ <=> Acetyl-CoA + CO2 + NADH + H+ (R00209, EC 1.2.1.104). Catalysed by pyruvate dehydrogenase E1 component: aceE (N2K98_10870); dihydrolipoyl dehydrogenase: lpdA; pyruvate dehydrogenase E2 component (dihydrolipoyllysine-residue acetyltransferase): sucB (N2K98_07100).
3-Methyl-2-oxobutanoic acid => 2-Methylpropanoyl-CoA. 3-Methyl-2-oxobutanoic acid + CoA + NAD+ <=> 2-Methylpropanoyl-CoA + CO2 + NADH + H+ (R01210, EC 1.2.1.25). Catalysed by 2-oxoisovalerate dehydrogenase E1 component subunit alpha: pdhA (N2K98_05865), N2K98_11500, pdhA (N2K98_14025), pdhA (N2K98_16495); 2-oxoisovalerate dehydrogenase E1 component subunit beta: N2K98_05870, N2K98_11505, N2K98_14020, N2K98_16490; dihydrolipoyl dehydrogenase: lpdA; 2-oxoisovalerate dehydrogenase E2 component (dihydrolipoyl transacylase): N2K98_05875, N2K98_14015, N2K98_16485.
2-Oxobutanoate <=> (S)-2-Aminobutanoate. (S)-2-Aminobutanoate + 2-Oxoglutarate <=> 2-Oxobutanoate + L-Glutamate (R10991, EC 2.6.1.42). Catalysed by branched-chain amino acid aminotransferase: N2K98_11295.
(S)-3-Methyl-2-oxopentanoic acid => (S)-2-Methylbutanoyl-CoA. (S)-3-Methyl-2-oxopentanoic acid + CoA + NAD+ <=> (S)-2-Methylbutanoyl-CoA + CO2 + NADH + H+ (R03171, EC 1.2.1.25). Catalysed by 2-oxoisovalerate dehydrogenase E1 component subunit alpha: pdhA, N2K98_11500; 2-oxoisovalerate dehydrogenase E1 component subunit beta: N2K98_05870, N2K98_11505, N2K98_14020, N2K98_16490; dihydrolipoyl dehydrogenase: lpdA; 2-oxoisovalerate dehydrogenase E2 component (dihydrolipoyl transacylase): N2K98_05875, N2K98_14015, N2K98_16485.
Oxaloacetate <=> L-Aspartate. L-Aspartate + 2-Oxoglutarate <=> Oxaloacetate + L-Glutamate (R00355, EC 2.6.1.1). Catalysed by aspartate aminotransferase: N2K98_06035, N2K98_13535.
alpha-Isopropylmalate => (2R,3S)-3-Isopropylmalate. (2R,3S)-3-Isopropylmalate <=> alpha-Isopropylmalate (R10170, EC 4.2.1.33). Catalysed by 3-isopropylmalate/(R)-2-methylmalate dehydratase large subunit: leuC; 3-isopropylmalate/(R)-2-methylmalate dehydratase small subunit: leuD.
(2R,3S)-3-Isopropylmalate => 4-Methyl-2-oxopentanoate. (2R,3S)-3-Isopropylmalate + NAD+ <=> 4-Methyl-2-oxopentanoate + CO2 + NADH + H+ (R10052, EC 1.1.1.85). Catalysed by 3-isopropylmalate dehydrogenase: N2K98_11300.
4-Methyl-2-oxopentanoate <=> L-Leucine. L-Leucine + 2-Oxoglutarate <=> 4-Methyl-2-oxopentanoate + L-Glutamate (R01090, EC 2.6.1.42). Catalysed by branched-chain amino acid aminotransferase: N2K98_11295.
4-Methyl-2-oxopentanoate => 3-Methylbutanoyl-CoA. 4-Methyl-2-oxopentanoate + CoA + NAD+ <=> 3-Methylbutanoyl-CoA + CO2 + NADH + H+ (R01651, EC 1.2.1.25). Catalysed by 2-oxoisovalerate dehydrogenase E1 component subunit alpha: pdhA, N2K98_11500; 2-oxoisovalerate dehydrogenase E1 component subunit beta: N2K98_05870, N2K98_11505, N2K98_14020, N2K98_16490; dihydrolipoyl dehydrogenase: lpdA; 2-oxoisovalerate dehydrogenase E2 component (dihydrolipoyl transacylase): N2K98_05875, N2K98_14015, N2K98_16485.
L-Alanine <=> Pyruvate. L-Alanine + Glyoxylate <=> Pyruvate + Glycine (R00369, EC 2.6.1.-). Catalysed by 2-aminoadipate transaminase: N2K98_16480.
2-(2'-Methylthio)ethylmalic acid <=> 3-(2'-Methylthio)ethylmalic acid (R08620, EC 4.2.1.170). Catalysed by 3-isopropylmalate/(R)-2-methylmalate dehydratase large subunit: leuC.
Links 2-Oxo-5-methylthiopentanoic acid and Homomethionine. 2-Oxo-5-methylthiopentanoic acid + L-Amino acid <=> Homomethionine + 2-Oxo acid (R08622, EC 2.6.1.-). Catalysed by branched-chain amino acid aminotransferase: N2K98_11295.
2-(3'-Methylthio)propylmalic acid <=> 3-(3'-Methylthio)propylmalic acid (R08624, EC 4.2.1.170). Catalysed by 3-isopropylmalate/(R)-2-methylmalate dehydratase large subunit: leuC.
Links 2-Oxo-6-methylthiohexanoic acid and Dihomomethionine. 2-Oxo-6-methylthiohexanoic acid + L-Amino acid <=> Dihomomethionine + 2-Oxo acid (R08626, EC 2.6.1.-). Catalysed by branched-chain amino acid aminotransferase: N2K98_11295.
2-(4'-Methylthio)butylmalic acid <=> 3-(4'-Methylthio)butylmalic acid (R08628, EC 4.2.1.170). Catalysed by 3-isopropylmalate/(R)-2-methylmalate dehydratase large subunit: leuC.
2-(5'-Methylthio)pentylmalic acid <=> 3-(5'-Methylthio)pentylmalic acid (R08634, EC 4.2.1.170). Catalysed by 3-isopropylmalate/(R)-2-methylmalate dehydratase large subunit: leuC.
2-(6'-Methylthio)hexylmalic acid <=> 3-(6'-Methylthio)hexylmalic acid (R08641, EC 4.2.1.170). Catalysed by 3-isopropylmalate/(R)-2-methylmalate dehydratase large subunit: leuC.
2-(7'-Methylthio)heptylmalic acid <=> 3-(7'-Methylthio)heptylmalic acid (R08645, EC 4.2.1.170). Catalysed by 3-isopropylmalate/(R)-2-methylmalate dehydratase large subunit: leuC.

[Modules complete in this genome]
Valine/isoleucine biosynthesis, pyruvate => valine / 2-oxobutanoate => isoleucine (M00019)
Ornithine biosynthesis, glutamate => ornithine (M00028)
Citrate cycle, first carbon oxidation, oxaloacetate => 2-oxoglutarate (M00010)
Citrate cycle, second carbon oxidation, 2-oxoglutarate => oxaloacetate (M00011)
Leucine biosynthesis, 2-oxoisovalerate => 2-oxoisocaproate (M00432)
Pyruvate oxidation, pyruvate => acetyl-CoA (M00307)
